A KEGG organism pathway
Organism: Planococcus shenhongbingii (Prokaryotes > Bacteria > Bacilli > Planococcus)
The steps and any description are KEGG's general ones. This genome's genes are matched to them by orthology.
Only part of this genome's gene assignments is listed here.

[Reaction sequence 1]
1. ADP => dADP. dADP + Thioredoxin disulfide + H2O <=> Thioredoxin + ADP (R02017, EC 1.17.4.1). Catalysed by ribonucleoside-diphosphate reductase alpha chain: QWY16_08550, QWY16_18380; ribonucleoside-diphosphate reductase beta chain: QWY16_18375.
2. dADP <=> dATP. ATP + dADP <=> ADP + dATP (R01137, EC 2.7.4.6). Catalysed by nucleoside-diphosphate kinase: ndk (QWY16_12050).
3. New starting compound: GDP => dGDP. dGDP + Thioredoxin disulfide + H2O <=> GDP + Thioredoxin (R02019, EC 1.17.4.1). Catalysed by ribonucleoside-diphosphate reductase alpha chain: QWY16_08550, QWY16_18380; ribonucleoside-diphosphate reductase beta chain: QWY16_18375.
4. dGDP <=> dGTP. ATP + dGDP <=> ADP + dGTP (R01857, EC 2.7.4.6). Catalysed by nucleoside-diphosphate kinase: ndk.
5. New starting compound: CDP => dCDP. dCDP + Thioredoxin disulfide + H2O <=> Thioredoxin + CDP (R02024, EC 1.17.4.1). Catalysed by ribonucleoside-diphosphate reductase alpha chain: QWY16_08550, QWY16_18380; ribonucleoside-diphosphate reductase beta chain: QWY16_18375.
6. dCDP <=> dCTP. ATP + dCDP <=> ADP + dCTP (R02326, EC 2.7.4.6). Catalysed by nucleoside-diphosphate kinase: ndk.
7. New starting compound: UDP <=> dUDP. dUDP + Thioredoxin disulfide + H2O <=> Thioredoxin + UDP (R02018, EC 1.17.4.1). Catalysed by ribonucleoside-diphosphate reductase alpha chain: QWY16_08550, QWY16_18380; ribonucleoside-diphosphate reductase beta chain: QWY16_18375.
8. dUDP <=> dUTP. ATP + dUDP <=> ADP + dUTP (R02331, EC 2.7.4.6). Catalysed by nucleoside-diphosphate kinase: ndk.

[Reaction sequence 2]
1. UDP <=> dUDP. Reaction R02018 (QWY16_08550, QWY16_18380, QWY16_18375), as in step 7 of reaction sequence 1.
2. dUDP <=> dUTP. Reaction R02331 (ndk), as in step 8 of reaction sequence 1.
3. dUTP => dUMP. dUTP + H2O <=> dUMP + Diphosphate (R02100, EC 3.6.1.23). Catalysed by dUTP diphosphatase: dut (QWY16_09335).
4. dUMP => dTMP. dUMP + 5,10-Methylenetetrahydrofolate <=> Dihydrofolate + dTMP (R02101, EC 2.1.1.45). Catalysed by thymidylate synthase: QWY16_11570.
5. dTMP => dTDP. ATP + dTMP <=> ADP + dTDP (R02094, EC 2.7.4.9). Catalysed by dTMP kinase: tmk (QWY16_00165).
6. dTDP <=> dTTP. ATP + dTDP <=> ADP + dTTP (R02093, EC 2.7.4.6). Catalysed by nucleoside-diphosphate kinase: ndk.

[Reaction sequence 3]
1. IMP => Xanthosine 5'-phosphate. IMP + NAD+ + H2O <=> Xanthosine 5'-phosphate + NADH + H+ (R01130, EC 1.1.1.205). Catalysed by IMP dehydrogenase: guaB (QWY16_00055).
2. Xanthosine 5'-phosphate => GMP. ATP + Xanthosine 5'-phosphate + Ammonia <=> AMP + Diphosphate + GMP (R01230, EC 6.3.5.2). Catalysed by GMP synthase (glutamine-hydrolysing): guaA (QWY16_05000). Alternatively: ATP + Xanthosine 5'-phosphate + L-Glutamine + H2O <=> AMP + Diphosphate + GMP + L-Glutamate (R01231, EC 6.3.5.2). Catalysed by GMP synthase (glutamine-hydrolysing): guaA.
3. GMP <=> GDP. ATP + GMP <=> ADP + GDP (R00332, EC 2.7.4.8). Catalysed by guanylate kinase: gmk (QWY16_12980).
4. GDP <=> GTP. ATP + GDP <=> ADP + GTP (R00330, EC 2.7.4.6). Catalysed by nucleoside-diphosphate kinase: ndk.

[Reaction sequence 4]
1. UMP <=> UDP. ATP + UMP <=> ADP + UDP (R00158, EC 2.7.4.22). Catalysed by uridylate kinase: pyrH (QWY16_12745).
2. UDP <=> UTP. ATP + UDP <=> ADP + UTP (R00156, EC 2.7.4.6). Catalysed by nucleoside-diphosphate kinase: ndk.
3. UTP => CTP. ATP + UTP + Ammonia <=> ADP + Orthophosphate + CTP (R00571, EC 6.3.4.2). Catalysed by CTP synthase: QWY16_15540. Alternatively: ATP + UTP + L-Glutamine + H2O <=> ADP + Orthophosphate + CTP + L-Glutamate (R00573, EC 6.3.4.2). Catalysed by CTP synthase: QWY16_15540.
4. CTP <=> CDP. ATP + CDP <=> ADP + CTP (R00570, EC 2.7.4.6). Catalysed by nucleoside-diphosphate kinase: ndk.

[Reaction sequence 5]
1. IMP => N6-(1,2-Dicarboxyethyl)-AMP. GTP + IMP + L-Aspartate <=> GDP + Orthophosphate + N6-(1,2-Dicarboxyethyl)-AMP (R01135, EC 6.3.4.4). Catalysed by adenylosuccinate synthase: QWY16_19205.
2. N6-(1,2-Dicarboxyethyl)-AMP => AMP. N6-(1,2-Dicarboxyethyl)-AMP <=> Fumarate + AMP (R01083, EC 4.3.2.2). Catalysed by adenylosuccinate lyase: purB (QWY16_05045).
3. AMP <=> ADP. ATP + AMP <=> 2 ADP (R00127, EC 2.7.4.3). Catalysed by adenylate kinase: QWY16_00780.
4. ADP <=> ATP. ATP + NDP <=> ADP + Nucleoside triphosphate (R00331, EC 2.7.4.6). Catalysed by nucleoside-diphosphate kinase: ndk.

[Reaction sequence 6 (genes listed for only part of it)]
1. GMP => Guanosine. Reaction R01227.
2. Guanosine <=> Guanine. Guanosine + Orthophosphate <=> Guanine + alpha-D-Ribose 1-phosphate (R02147, EC 2.4.2.1). Catalysed by purine-nucleoside phosphorylase: deoD (QWY16_11525), deoD (QWY16_19145); purine-nucleoside/S-methyl-5'-thioadenosine phosphorylase / adenosine deaminase: pgeF (QWY16_18820).
3. Guanine => Xanthine. Guanine + H2O <=> Xanthine + Ammonia (R01676, EC 3.5.4.3). Catalysed by guanine deaminase: guaD (QWY16_03495), QWY16_18510.
4. Xanthine => Urate. Reaction R02103 or R02107.

[Further reactions]
- Adenosine => Inosine. Adenosine + H2O <=> Inosine + Ammonia (R01560, EC 3.5.4.4). Catalysed by purine-nucleoside/S-methyl-5'-thioadenosine phosphorylase / adenosine deaminase: pgeF.
- Inosine <=> Hypoxanthine. Inosine + Orthophosphate <=> Hypoxanthine + alpha-D-Ribose 1-phosphate (R01863, EC 2.4.2.1). Catalysed by purine-nucleoside phosphorylase: deoD; purine-nucleoside/S-methyl-5'-thioadenosine phosphorylase / adenosine deaminase: pgeF.
- Adenine <=> AMP. AMP + Diphosphate <=> Adenine + 5-Phospho-alpha-D-ribose 1-diphosphate (R00190, EC 2.4.2.7). Catalysed by adenine phosphoribosyltransferase: QWY16_07985.
- Adenine => Hypoxanthine. Adenine + H2O <=> Hypoxanthine + Ammonia (R01244, EC 3.5.4.2). Catalysed by adenine deaminase: QWY16_05100, ade (QWY16_10250).
- Hypoxanthine => IMP. IMP + Diphosphate <=> Hypoxanthine + 5-Phospho-alpha-D-ribose 1-diphosphate (R01132, EC 2.4.2.8). Catalysed by hypoxanthine phosphoribosyltransferase: hpt (QWY16_00335).
- GMP => IMP. IMP + Ammonia + NADP+ <=> GMP + NADPH + H+ (R01134, EC 1.7.1.7). Catalysed by GMP reductase: guaC (QWY16_12290).
- Deoxyguanosine => dGMP. ATP + Deoxyguanosine <=> ADP + dGMP (R01967, EC 2.7.1.113). Catalysed by deoxyguanosine kinase: QWY16_00095.
- Deoxyguanosine <=> Guanine. Deoxyguanosine + Orthophosphate <=> Guanine + 2-Deoxy-D-ribose 1-phosphate (R01969, EC 2.4.2.1). Catalysed by purine-nucleoside phosphorylase: deoD.
- Guanine => GMP. GMP + Diphosphate <=> Guanine + 5-Phospho-alpha-D-ribose 1-diphosphate (R01229, EC 2.4.2.22, 2.4.2.8). Catalysed by hypoxanthine phosphoribosyltransferase: hpt; xanthine phosphoribosyltransferase: QWY16_01535.
- dGMP <=> dGDP. ATP + dGMP <=> ADP + dGDP (R02090, EC 2.7.4.8). Catalysed by guanylate kinase: gmk.
- Cytosine => Uracil. Cytosine + H2O <=> Uracil + Ammonia (R00974, EC 3.5.4.1). Catalysed by cytosine/creatinine deaminase: codA (QWY16_19015).
- Uracil => UMP. UMP + Diphosphate <=> Uracil + 5-Phospho-alpha-D-ribose 1-diphosphate (R00966, EC 2.4.2.9). Catalysed by uracil phosphoribosyltransferase: upp (QWY16_15450); pyrimidine operon attenuation protein / uracil phosphoribosyltransferase: pyrR (QWY16_13070).
- Uridine => UMP. ATP + Uridine <=> ADP + UMP (R00964, EC 2.7.1.48). Catalysed by uridine kinase: QWY16_07170.
- Uridine => UMP. GTP + Uridine <=> GDP + UMP (R00968, EC 2.7.1.48). Catalysed by uridine kinase: QWY16_07170.
- Uridine <=> Uracil. Uridine + Orthophosphate <=> Uracil + alpha-D-Ribose 1-phosphate (R01876, EC 2.4.2.2). Catalysed by pyrimidine-nucleoside phosphorylase: QWY16_12240.
- Cytidine => CMP. ATP + Cytidine <=> ADP + CMP (R00513, EC 2.7.1.48). Catalysed by uridine kinase: QWY16_07170.
- CMP <=> CDP. ATP + CMP <=> ADP + CDP (R00512, EC 2.7.4.25). Catalysed by CMP/dCMP kinase: cmk (QWY16_12120).
- Cytidine => CMP. GTP + Cytidine <=> GDP + CMP (R00517, EC 2.7.1.48). Catalysed by uridine kinase: QWY16_07170.
- Cytidine => Uridine. Cytidine + H2O <=> Uridine + Ammonia (R01878, EC 3.5.4.5). Catalysed by cytidine deaminase: QWY16_08285.
- Cytidine <=> Cytosine. Cytidine + Orthophosphate <=> Cytosine + alpha-D-Ribose 1-phosphate (R02296, EC 2.4.2.2). Catalysed by pyrimidine-nucleoside phosphorylase: QWY16_12240.
- dCMP => dUMP. dCMP + H2O <=> dUMP + Ammonia (R01663, EC 3.5.4.12). Catalysed by dCMP deaminase: QWY16_08170.
- dUMP => dUDP. ATP + dUMP <=> ADP + dUDP (R02098, EC 2.7.4.9). Catalysed by dTMP kinase: tmk.
- Deoxyuridine => dUMP. ATP + Deoxyuridine <=> ADP + dUMP (R02099, EC 2.7.1.21). Catalysed by thymidine kinase: QWY16_15495.
- Deoxycytidine => dCMP. ATP + Deoxycytidine <=> ADP + dCMP (R01666, EC 2.7.1.74). Catalysed by deoxyadenosine/deoxycytidine kinase: QWY16_00100.
- dCMP <=> dCDP. ATP + dCMP <=> ADP + dCDP (R01665, EC 2.7.4.25). Catalysed by CMP/dCMP kinase: cmk.
- Deoxycytidine => Deoxyuridine. Deoxycytidine + H2O <=> Deoxyuridine + Ammonia (R02485, EC 3.5.4.5). Catalysed by cytidine deaminase: QWY16_08285.
- Thymidine => dTMP. ATP + Thymidine <=> ADP + dTMP (R01567, EC 2.7.1.21). Catalysed by thymidine kinase: QWY16_15495.
- Thymidine <=> Thymine. Thymidine + Orthophosphate <=> Thymine + 2-Deoxy-D-ribose 1-phosphate (R01570, EC 2.4.2.2). Catalysed by pyrimidine-nucleoside phosphorylase: QWY16_12240.
- Adenosine <=> Adenine. Adenosine + Orthophosphate <=> Adenine + alpha-D-Ribose 1-phosphate (R01561, EC 2.4.2.1). Catalysed by purine-nucleoside phosphorylase: deoD; purine-nucleoside/S-methyl-5'-thioadenosine phosphorylase / adenosine deaminase: pgeF.
- Xanthine => Xanthosine 5'-phosphate. Xanthosine 5'-phosphate + Diphosphate <=> Xanthine + 5-Phospho-alpha-D-ribose 1-diphosphate (R02142, EC 2.4.2.22, 2.4.2.8). Catalysed by hypoxanthine phosphoribosyltransferase: hpt; xanthine phosphoribosyltransferase: QWY16_01535.
- Xanthosine <=> Xanthine. Xanthosine + Orthophosphate <=> Xanthine + alpha-D-Ribose 1-phosphate (R02297, EC 2.4.2.1). Catalysed by purine-nucleoside phosphorylase: deoD.
- XTP => Xanthosine 5'-phosphate. XTP + H2O <=> Xanthosine 5'-phosphate + Diphosphate (R02720, EC 3.6.1.66). Catalysed by XTP/dITP diphosphohydrolase: QWY16_07530.
- dIDP <=> dITP. ATP + dIDP <=> ADP + dITP (R03530, EC 2.7.4.6). Catalysed by nucleoside-diphosphate kinase: ndk.
- dITP => 2'-Deoxyinosine 5'-phosphate. dITP + H2O <=> 2'-Deoxyinosine 5'-phosphate + Diphosphate (R03531, EC 3.6.1.66). Catalysed by XTP/dITP diphosphohydrolase: QWY16_07530.
- Deoxyinosine <=> Hypoxanthine. Deoxyinosine + Orthophosphate <=> Hypoxanthine + 2-Deoxy-D-ribose 1-phosphate (R02748, EC 2.4.2.1). Catalysed by purine-nucleoside phosphorylase: deoD.
- XTP => XDP. XTP + H2O <=> XDP + Orthophosphate (R12589, EC 3.6.1.73). Catalysed by inosine/xanthosine triphosphatase: QWY16_06875.
- ITP => IDP. ITP + H2O <=> IDP + Orthophosphate (R00719, EC 3.6.1.73). Catalysed by inosine/xanthosine triphosphatase: QWY16_06875.
- IDP <=> ITP. ATP + IDP <=> ADP + ITP (R00722, EC 2.7.4.6). Catalysed by nucleoside-diphosphate kinase: ndk.
- dAMP <=> dADP. ATP + dAMP <=> ADP + dADP (R01547, EC 2.7.4.3). Catalysed by adenylate kinase: QWY16_00780.
- Deoxyadenosine => dAMP. ATP + Deoxyadenosine <=> ADP + dAMP (R02089, EC 2.7.1.76). Catalysed by deoxyadenosine/deoxycytidine kinase: QWY16_00100.
- Deoxyadenosine <=> Adenine. Deoxyadenosine + Orthophosphate <=> Adenine + 2-Deoxy-D-ribose 1-phosphate (R02557, EC 2.4.2.1). Catalysed by purine-nucleoside phosphorylase: deoD.

This pathway is Nucleotide metabolism - Planococcus shenhongbingii.
KEGG pathway pshe01232
Class: Pathway map

[Modules complete in this genome]
- Adenine ribonucleotide biosynthesis, IMP => ADP,ATP (M00049)
- Guanine ribonucleotide biosynthesis, IMP => GDP,GTP (M00050)
- Pyrimidine ribonucleotide biosynthesis, UMP => UDP/UTP,CDP/CTP (M00052)
- Deoxyribonucleotide biosynthesis, ADP/GDP/CDP/UDP => dATP/dGTP/dCTP/dUTP (M00053)
- Pyrimidine deoxyribonucleotide biosynthesis, UDP => dTTP (M00938)
